One subsystem of Gut microbiome atlas model msp_0106, a genome-scale metabolic model of Clostridiales bacterium UBA7273 / Firmicutes bacterium CAG:240 (metagenomic species pangenome msp_0106): 8 reactions.
The model file names no subsystems; reactions are grouped by the subsystem or pathway that their identifiers have in BiGG, VMH, KEGG or MetaCyc, so a group may be only a fragment of its pathway.

- ATP + Pyridoxal → ADP + Pyridoxal phosphate in the cytosol. ATP:pyridoxal 5'-phosphotransferase (EC 2.7.1.35), no gene assigned.
- NADPH + H+ + Pyridoxal → NADP + Pyridoxol in the cytosol. Pyridoxine:NADP+ 4-oxidoreductase (EC 1.1.1.65), no gene assigned.
- ATP + Pyridoxol → ADP + Pyridoxine phosphate in the cytosol. ATP:pyridoxal 5'-phosphotransferase (EC 2.7.1.35), no gene assigned.
- ATP + PM → ADP + Pyridoxamine phosphate in the cytosol. ATP:pyridoxal 5'-phosphotransferase (EC 2.7.1.35), no gene assigned.
- 2-Oxoglutarate + 4-(Phosphonooxy)-threonine ⇌ L-Glutamate + 2-Oxo-3-hydroxy-4-phosphobutanoate in the cytosol. O-Phospho-4-hydroxy-L-threonine:2-oxoglutarate aminotransferase (EC 2.6.1.52), no gene assigned.
- H2O + 4-(Phosphonooxy)-threonine → Phosphate + H+ + 4-Hydroxy-L-threonine in the cytosol. O-Phospho-4-hydroxy-L-threonine phospho-lyase (adding water) (EC 4.2.3.1), no gene assigned.
- NAD + 4-(Phosphonooxy)-threonine ⇌ NADH + H+ + 2-Amino-3-oxo-4-phosphonooxybutyrate in the cytosol. NAD-dependent threonine 4-phosphate dehydrogenase (EC 1.1.1.262), no gene assigned.
- H+ + 2-Amino-3-oxo-4-phosphonooxybutyrate → CO2 + 3-Amino-2-oxopropyl phosphate in the cytosol. rxn05116, no gene assigned.

Subsystem: Vitamin B6 metabolism